Pyrimidine synthesis in Bacillus cereus BAG5X12 1
Subsystem of AGORA2 Bacillus cereus BAG5X12 1, a genome-scale metabolic model of Bacillus cereus BAG5X12 1, version 2.01. It holds 21 reactions and 22 genes.

reaction | equation | compartment | EC | gene rule | PMID
CBPS: Carbamoyl-Phosphate Synthase (Glutamine-Hydrolysing) | 2 ATP + L-glutamine + Water + Bicarbonate -> 2 ADP + Carbamoyl phosphate + L-glutamate + 2 proton + hydrogenphosphate | cytosol | 6.3.5.5 | 1053190.3.1052_4.peg or 1053190.3.1053_1.peg | -
ASPCT: aspartate carbamoyltransferase | L-aspartate + Carbamoyl phosphate -> N-Carbamoyl-L-aspartate + proton + hydrogenphosphate | cytosol | 2.1.3.2 | 1053190.3.1050_5.peg | -
DHORTS: Dihydroorotase | (S)-dihydroorotate + Water <-> N-Carbamoyl-L-aspartate + proton | cytosol | 3.5.2.3 | 1053190.3.1051_6.peg | -
CTPS2: CTP Synthase (Glutamine) | ATP + L-glutamine + Water + UTP -> ADP + CTP + L-glutamate + 2 proton + hydrogenphosphate | cytosol | 6.3.4.2 | 1053190.3.4947_19.peg | -
OROTPT: Orotidine-5-phosphate pyrophosphate phosphoribosyltransferase | Orotate + 5-Phospho-alpha-D-ribose 1-diphosphate -> Orotidine 5-phosphate + Diphosphate | cytosol | 2.4.2.10 | 1053190.3.1057_13.peg | -
OMPDC: Orotidine-5-Phosphate Decarboxylase | proton + Orotidine 5-phosphate -> Carbon dioxide + UMP | cytosol | 4.1.1.23 | 1053190.3.1056_14.peg | -
URIK1: Uridine Kinase (ATP:Uridine) | ATP + Uridine -> ADP + proton + UMP | cytosol | 2.7.1.213, 2.7.1.48 | IEG_RS02900 or (IEG_RS08760 or IEG_RS09360 or IEG_RS09670 or WP_000106112.1 or WP_001080548.1 or WP_000537088.1) | -
URIK10: cytidine kinase (dCTP:Cytidine) | Cytidine + dCTP -> CMP + dCDP + proton | cytosol | 2.7.1.48 | IEG_RS02900 | -
URIK11: cytidine kinase (dUTP:Cytidine) | Cytidine + dUTP -> CMP + dUDP + proton | cytosol | 2.7.1.48 | IEG_RS02900 | -
URIK12: cytidine kinase (dATP:Cytidine) | Cytidine + dATP -> CMP + dADP + proton | cytosol | 2.7.1.48 | IEG_RS02900 | -
URIK13: cytidine kinase (dGTP:Cytidine) | Cytidine + dGTP -> CMP + dGDP + proton | cytosol | 2.7.1.48 | IEG_RS02900 | -
URIK14: cytidine kinase (dTTP:Cytidine) | Cytidine + dTTP -> CMP + dTDP + proton | cytosol | 2.7.1.48 | IEG_RS02900 | -
URIK2: uridine kinase (GTP:Uridine) | GTP + Uridine -> GDP + proton + UMP | cytosol | 2.7.1.48 | IEG_RS02900 or (WP_000106112.1 or WP_001080548.1 or WP_000537088.1 or IEG_RS08760 or IEG_RS09360 or IEG_RS09670) | -
URIK3: uridine kinase (ITP:Uridine) | ITP(3-) + Uridine -> proton + IDP(3-) + UMP | cytosol | 2.7.1.48 | IEG_RS02900 or (WP_001080548.1 or WP_000537088.1 or WP_000106112.1 or IEG_RS09360 or IEG_RS09670 or IEG_RS08760) | -
URIK4: uridine kinase (UTP:Uridine) | Uridine + UTP -> proton + UDP + UMP | cytosol | 2.7.1.48 | IEG_RS02900 | -
URIK5: uridine kinase (dCTP:Uridine) | dCTP + Uridine -> dCDP + proton + UMP | cytosol | 2.7.1.48 | IEG_RS02900 | -
URIK6: uridine kinase (dUTP:Uridine) | dUTP + Uridine -> dUDP + proton + UMP | cytosol | 2.7.1.48 | IEG_RS02900 | -
URIK7: uridine kinase (dATP:Uridine) | dATP + Uridine -> dADP + proton + UMP | cytosol | 2.7.1.48 | IEG_RS02900 | -
URIK8: uridine kinase (dGTP:Uridine) | dGTP + Uridine -> dGDP + proton + UMP | cytosol | 2.7.1.48 | IEG_RS02900 | -
URIK9: uridine kinase (dTTP:Uridine) | dTTP + Uridine -> dTDP + proton + UMP | cytosol | 2.7.1.48 | IEG_RS02900 | -
YUMPS: yUMP synthetase | alpha-D-Ribose 5-phosphate + uracil <-> Water + Pseudouridine 5-phosphate | cytosol | 4.2.1.70 | ((IEG_RS27530 or IEG_RS02100 or IEG_RS21950) and IEG_RS05785) or unknown genes and IEG_RS05380 and (WP_000440556.1 or IEG_RS16895) and IEG_RS01285 and unknown gene) | -